Riboflavin metabolism in an organism or community that the file does not name
Subsystem of SRR9205905.asm1 (Gibbons-Lab/2021_microbiome_course_data), a genome-scale metabolic model of an organism or community that the file does not name. It holds 3 reactions and 4 genes.
The model file names no subsystems; reactions are grouped by the subsystem or pathway that their identifiers have in BiGG, VMH, KEGG or MetaCyc, so a group may be only a fragment of its pathway.

1. Acid phosphatase (FMN), EC 3.1.3.102, 3.1.3.2
   FMN C17H19N4O9P + H2O -> Phosphate + Riboflavin C17H20N4O6  (cytosol)
   Genes: k141_14_114 or k141_25_75

2. GTP cyclohydrolase II
   GTP + 3 H2O -> 2 5 Diamino 6 hydroxy 4 5 phosphoribosylamino pyrimidine + Formate + 2 H+ + Diphosphate  (cytosol)
   Genes: k141_21_216

3. Diaminohydroxyphosphoribosylaminopyrimidine deaminase
   2 5 Diamino 6 hydroxy 4 5 phosphoribosylamino pyrimidine + H2O + H+ -> 5-Amino-6-(5'-phosphoribosylamino)uracil + Ammonium  (cytosol)
   Genes: k141_21_144

Genes: k141_14_114, k141_25_75, k141_21_144, k141_21_216